De Novo Triacylglycerol Biosynthesis TG(15:0/18:0/22:6(4Z,7Z,10Z,13Z,16Z,19Z)) (SMP0064843, PW065853)

Organism: Mus musculus
Category: Metabolic

Description
A triglyceride (TG, triacylglycerol, TAG, or triacylglyceride) is an ester derived from glycerol and three fatty acids. Triglycerides are the main constituents of body fat in humans and other animals, as well as vegetable fat. They are also present in the blood to enable the bidirectional transference of adipose fat and blood glucose from the liver, and are a major component of human skin oils (Wikipedia). De novo biosynthesis of triglycerides is also known as the phosphatidic acid pathway, and it is mainly associated with the liver and adipose tissue. All membrane-localized enzymes are coloured dark green in the image. First, dihydroxyacetone phosphate (or glycerone phosphate) from glycolysis is used by the cytosolic enzyme glycerol-3-phosphate dehydrogenase [NAD(+)] to synthesize sn-glycerol 3-phosphate. Second, the mitochondrial outer membrane enzyme glycerol-3-phosphate acyltransferase esterifies an acyl-group to the sn-1 position of sn-glycerol 3-phosphate to form 1-acyl-sn-glycerol 3-phosphate (lysophosphatidic acid or LPA). The next three steps are localized to the endoplasmic reticulum membrane. The enzyme 1-acyl-sn-glycerol-3-phosphate acyltransferase converts LPA into phosphatidic acid (1,2-diacyl-sn-glycerol 3-phosphate) by esterifying an acyl-group to the sn-2 position of the glycerol backbone. Next, magnesium-dependent phosphatidate phosphatase catalyzes the conversion of phosphatidic acid into diacylglycerol. Last, the enzyme diacylglycerol O-acyltransferase synthesizes triacylglycerol from diacylglycerol and a fatty acyl-CoA.

Steps
1. NADH + Dihydroxyacetone phosphate + Hydrogen Ion => NAD + Glycerol 3-phosphate; catalysed by Glycerol-3-phosphate dehydrogenase [NAD(+)], cytoplasmic (Gpd1)
2. Pentadecanoyl-CoA + Glycerol 3-phosphate => Coenzyme A + LPA(15:0/0:0); catalysed by Glycerol-3-phosphate acyltransferase 1, mitochondrial (Gpam)
3. Transport: LPA(15:0/0:0) [Mitochondrial Outer Membrane] => LPA(15:0/0:0) [Endoplasmic Reticulum Membrane]
4. Stearoyl-CoA + LPA(15:0/0:0) => Coenzyme A + PA(15:0/18:0); catalysed by 1-acyl-sn-glycerol-3-phosphate acyltransferase beta (Agpat2)
5. PA(15:0/18:0) + Water => DG(15:0/18:0/0:0) + Phosphate; catalysed by Phosphatidate phosphatase LPIN1 (Lpin1)
6. Docosahexaenoyl-CoA + DG(15:0/18:0/0:0) => Coenzyme A + TG(15:0/18:0/22:6(4Z,7Z,10Z,13Z,16Z,19Z)); catalysed by Diacylglycerol O-acyltransferase 1 (Dgat1)

Linked pathways
Glycolysis via Dihydroxyacetone phosphate

Proteins
Diacylglycerol O-acyltransferase 1 (Dgat1, Q9Z2A7); Glycerol-3-phosphate acyltransferase 1, mitochondrial (Gpam, Q61586); Phosphatidate phosphatase LPIN1 (Lpin1, Q91ZP3); 1-acyl-sn-glycerol-3-phosphate acyltransferase beta (Agpat2, Q8K3K7); Glycerol-3-phosphate dehydrogenase [NAD(+)], cytoplasmic (Gpd1, P13707)

Metabolites
Coenzyme A; DG(15:0/18:0/0:0); Dihydroxyacetone phosphate; Docosahexaenoyl-CoA; Glycerol 3-phosphate; Hydrogen Ion; LPA(15:0/0:0); NAD; NADH; PA(15:0/18:0); Pentadecanoyl-CoA; Phosphate; Stearoyl-CoA; TG(15:0/18:0/22:6(4Z,7Z,10Z,13Z,16Z,19Z)); Water